Bacterial chemotaxis - Brucella anthropi ATCC 49188
KEGG pathway oan02030
Organism: Brucella anthropi ATCC 49188 (Prokaryotes > Bacteria > Alphaproteobacteria > Brucella)
Derived from the reference map by orthology, which does not show that the pathway is active here.
Class: Cellular Processes > Cell motility

Chemotaxis is the process by which cells sense chemical gradients in their environment and then move towards more favorable conditions. In chemotaxis, events at the receptors control autophosphorylation of the CheA histidine kinase, and the phosphohistidine is the substrate for the response regulator CheY, which catalyzes the transfer of the phosphoryl group to a conserved aspartate. The resulting CheY-P can interact with the switch mechanism in the motor. This interaction causes a change in behavior, such as in direction or speed of rotation of flagella.

[Interactions and regulation (reference wiring, genes placed by orthology)]
* Oant_4220 [fliN] inhibits Oant_1570 [cheY] by dephosphorylation.
* Oant_1570 [cheY] acts indirectly on the complex of Oant_4220 [fliN] + Oant_4218 [fliM] + Oant_4221 [fliG].
* The complex of Oant_4220 [fliN] + Oant_4218 [fliM] + Oant_4221 [fliG] acts indirectly on the complex of Oant_4217 [motA] + Oant_4198 [motB].
* D-Ribose activates Oant_0292 [rbsB] group (Oant_0292 [rbsB], Oant_2807 [rbsB], Oant_3072 [rbsB], Oant_3345 [rbsB], Oant_3408 [rbsB], Oant_3909 [rbsB]).
* Dipeptide activates Oant_1582 [dppA]/Oant_4405 [dppA].

[Genes]
* Oant_0292: Monosaccharide-transporting ATPase [K10439]
* Oant_2807: Monosaccharide-transporting ATPase [K10439]
* Oant_3072: putative ABC transporter periplasmic sugar-binding protein [K10439]
* Oant_3345: periplasmic binding protein/LacI transcriptional regulator [K10439]
* Oant_3408: ribose ABC transporter, periplasmic D-ribose-binding protein [K10439]
* Oant_3909: putative simple sugar transport system substrate-binding protein [K10439]
* Oant_1582: extracellular solute-binding protein family 5 [K12368]
* Oant_4405: extracellular solute-binding protein family 5 [K12368]
* Oant_1570: response regulator receiver protein [K03413]
* Oant_4782: CheB methylesterase [K03412; EC 3.1.1.61, 3.5.1.44]
* Oant_4783: MCP methyltransferase CheR-type [K00575; EC 2.1.1.80]
* Oant_4221: flagellar motor switch protein FliG [K02410]
* Oant_4218: surface presentation of antigens (SPOA) protein [K02416]
* Oant_4220: flagellar motor switch protein FliN [K02417]
* Oant_4217: chemotaxis motA protein [K02556]
* Oant_4198: OmpA/MotB domain protein [K02557]
